Cardiolipin Biosynthesis CL(16:1(9Z)/18:1(11Z)/20:5(5Z,8Z,11Z,14Z,17Z)/20:5(5Z,8Z,11Z,14Z,17Z)) (SMP0084207, PW085225)

Organism: Caenorhabditis elegans
Category: Metabolite Pathway / Metabolic

Description
Cardiolipin (CL) is an important component of the inner mitochondrial membrane where it constitutes about 20% of the total lipid composition. It is essential for the optimal function of numerous enzymes that are involved in mitochondrial energy metabolism (Wikipedia). Cardiolipin biosynthesis occurs mainly in the mitochondria, but there also exists an alternative synthesis route for CDP-diacylglycerol that takes place in the endoplasmic reticulum. This second route may supplement this pathway. All membrane-localized enzymes are coloured dark green in the image. First, dihydroxyacetone phosphate (or glycerone phosphate) from glycolysis is used by the cytosolic enzyme glycerol-3-phosphate dehydrogenase [NAD(+)] to synthesize sn-glycerol 3-phosphate. Second, the mitochondrial outer membrane enzyme glycerol-3-phosphate acyltransferase esterifies an acyl-group to the sn-1 position of sn-glycerol 3-phosphate to form 1-acyl-sn-glycerol 3-phosphate (lysophosphatidic acid or LPA). Third, the enzyme 1-acyl-sn-glycerol-3-phosphate acyltransferase converts LPA into phosphatidic acid (PA or 1,2-diacyl-sn-glycerol 3-phosphate) by esterifying an acyl-group to the sn-2 position of the glycerol backbone. PA is then transferred to the inner mitochondrial membrane to continue cardiolipin synthesis. Fourth, magnesium-dependent phosphatidate cytidylyltransferase catalyzes the conversion of PA into CDP-diacylglycerol. Fifth, CDP-diacylglycerol--glycerol-3-phosphate 3-phosphatidyltransferase synthesizes phosphatidylglycerophosphate (PGP). Sixth, phosphatidylglycerophosphatase and protein-tyrosine phosphatase dephosphorylates PGP to form phosphatidylglycerol (PG). Last, cardiolipin synthase catalyzes the synthesis of cardiolipin by transferring a phosphatidyl group from a second CDP-diacylglycerol to PG.

Reactions
1. NADH + Dihydroxyacetone phosphate + Hydrogen Ion => NAD + Glycerol 3-phosphate; catalysed by Glycerol-3-phosphate dehydrogenase [NAD(+)], cytoplasmic (gpdh-2)
2. Palmitoleyl-CoA + Glycerol 3-phosphate => Coenzyme A + LPA(16:1(9Z)/0:0); catalysed by Probable glycerol-3-phosphate acyltransferase, mitochondrial (acl-6)
3. LPA(16:1(9Z)/0:0) + cis-Vaccenoyl-CoA => Coenzyme A + PA(16:1(9Z)/18:1(11Z)); catalysed by Putative 1-acyl-sn-glycerol-3-phosphate acyltransferase acl-1 (acl-1)
4. Transport: PA(16:1(9Z)/18:1(11Z)) [Mitochondrial Outer Membrane] => PA(16:1(9Z)/18:1(11Z)) [Mitochondrial Inner Membrane]
5. PA(16:1(9Z)/18:1(11Z)) + Cytidine triphosphate => CDP-DG(16:1(9Z)/18:1(11Z)) + Pyrophosphate; catalysed by Phosphatidate cytidylyltransferase (cdgs-1); EC 2.7.7.41
6. CDP-DG(16:1(9Z)/18:1(11Z)) + Glycerol 3-phosphate => Cytidine monophosphate + PGP(16:1(9Z)/18:1(11Z)); catalysed by CDP-diacylglycerol--glycerol-3-phosphate 3-phosphatidyltransferase (pgs-1); EC 2.7.8.5
7. Water + PGP(16:1(9Z)/18:1(11Z)) => PG(16:1(9Z)/18:1(11Z)) + Phosphate; catalysed by Uncharacterized protein (F13D11.3)
8. PG(16:1(9Z)/18:1(11Z)) + CDP-DG(20:5(5Z,8Z,11Z,14Z,17Z)/20:5(5Z,8Z,11Z,14Z,17Z)) => Cytidine monophosphate + CL(16:1(9Z)/18:1(11Z)/20:5(5Z,8Z,11Z,14Z,17Z)/20:5(5Z,8Z,11Z,14Z,17Z)); catalysed by Probable cardiolipin synthase (CMP-forming) (crls-1)

Linked pathways
Glycolysis via Dihydroxyacetone phosphate

Proteins
Probable glycerol-3-phosphate dehydrogenase 2 (gpdh-2, P34517); Probable cardiolipin synthase (CMP-forming) (crls-1, O01916); Uncharacterized protein (F13D11.3, Q19388); CDP-diacylglycerol--glycerol-3-phosphate 3-phosphatidyltransferase (pgs-1, Q9BL79); Phosphatidate cytidylyltransferase (cdgs-1, P53439); Putative 1-acyl-sn-glycerol-3-phosphate acyltransferase acl-1 (acl-1, Q93841); Probable glycerol-3-phosphate acyltransferase, mitochondrial (acl-6, Q22949)

Metabolites
CDP-DG(16:1(9Z)/18:1(11Z)); CDP-DG(20:5(5Z,8Z,11Z,14Z,17Z)/20:5(5Z,8Z,11Z,14Z,17Z)); CL(16:1(9Z)/18:1(11Z)/20:5(5Z,8Z,11Z,14Z,17Z)/20:5(5Z,8Z,11Z,14Z,17Z)); Coenzyme A; Cytidine monophosphate; Cytidine triphosphate; Dihydroxyacetone phosphate; Glycerol 3-phosphate; Hydrogen Ion; LPA(16:1(9Z)/0:0); NAD; NADH; PA(16:1(9Z)/18:1(11Z)); PG(16:1(9Z)/18:1(11Z)); PGP(16:1(9Z)/18:1(11Z)); Palmitoleyl-CoA; Phosphate; Pyrophosphate; Water; cis-Vaccenoyl-CoA

References
PMID 22409430, PMID 28978773, PMID 26121959, PMID 7906398, PMID 9851916, PMID 24449268